Biosynthesis of vancomycin group antibiotics in Prochlorococcus marinus (strain MIT 9313)
Subsystem of Path2Models BMID000000140492, a genome-scale metabolic model of Prochlorococcus marinus (strain MIT 9313). It holds 1 reaction and 2 genes.
The model assigns no subsystems; reactions are grouped by the KEGG pathway of their KEGG reaction, so a group may be only a fragment of its pathway. Arrows are two-way because the pipeline did not curate directions.

reaction | equation | compartment | EC | gene rule | PMID
dTDPglucose 4,6-hydro-lyase | H2O + dTDP-4-dehydro-6-deoxy-alpha-D-glucose <=> dTDP-alpha-D-glucose | intracellular | 4.2.1.46 | PMT0115 or PMT1958 | -

Genes: PMT0115, PMT1958